Purine synthesis in Fusobacterium nucleatum subsp nucleatum ATCC 23726
Subsystem of AGORA2 Fusobacterium nucleatum subsp nucleatum ATCC 23726, a genome-scale metabolic model of Fusobacterium nucleatum subsp nucleatum ATCC 23726, version 2.01. It holds 11 reactions and 10 genes.

- N6-(1,2-Dicarboxyethyl)-AMP <-> AMP + Fumarate in the cytosol. adenylsuccinate lyase (EC 4.3.2.2), encoded by (WP_005902600.1 or C4N14_RS05255) or (C4N14_RS05255 or WP_005902600.1).
- (S)-2-[5-Amino-1-(5-phospho-D-ribosyl)imidazole-4-carboxamido]succinate <-> 5-Amino-1-(5-Phospho-D-ribosyl)imidazole-4-carboxamide + Fumarate in the cytosol. adenylosuccinate lyase (EC 4.3.2.2), encoded by (C4N14_RS05255 or WP_005902600.1) or (C4N14_RS05255 or WP_005902600.1).
- 10-Formyltetrahydrofolate + 5-Amino-1-(5-Phospho-D-ribosyl)imidazole-4-carboxamide <-> 5-Formamido-1-(5-phospho-D-ribosyl)imidazole-4-carboxamide + 5,6,7,8-Tetrahydrofolate in the cytosol. Phosphoribosylaminoimidazolecarboxamide Formyltransferase (EC 2.1.2.3), encoded by 525283.3.58_12.peg.
- H2O + IMP <-> 5-Formamido-1-(5-phospho-D-ribosyl)imidazole-4-carboxamide in the cytosol. IMP Cyclohydrolase (EC 2.1.2.3, 3.5.4.10), encoded by 525283.3.58_12.peg.
- L-glutamine + H2O + 5-Phospho-alpha-D-ribose 1-diphosphate -> L-glutamate + Diphosphate + 5-Phospho-beta-D-ribosylamine in the cytosol. Glutamine Phosphoribosyldiphosphate Amidotransferase (EC 2.4.2.14), encoded by 525283.3.63.peg.
- ATP + Glycine + 5-Phospho-beta-D-ribosylamine -> ADP + N1-(5-Phospho-D-ribosyl)glycinamide + H+ + phosphate in the cytosol. phosphoribosylglycinamide synthetase (EC 6.3.4.13), encoded by 525283.3.57.peg or 525283.3.66_5_6.peg.
- 10-Formyltetrahydrofolate + N1-(5-Phospho-D-ribosyl)glycinamide -> N2-Formyl-N1-(5-phospho-D-ribosyl)glycinamide + H+ + 5,6,7,8-Tetrahydrofolate in the cytosol. phosphoribosylglycinamide formyltransferase, irreversible (EC 2.1.2.2), encoded by 525283.3.61_3.peg.
- ATP + N2-Formyl-N1-(5-phospho-D-ribosyl)glycinamide + L-glutamine + H2O -> ADP + 2-(Formamido)-N1-(5-phospho-D-ribosyl)acetamidine + L-glutamate + H+ + phosphate in the cytosol. Phosphoribosylformylglycinamidine Synthase (EC 6.3.5.3), encoded by 525283.3.66_5_6.peg or 525283.3.66_5_6.peg.
- ATP + 2-(Formamido)-N1-(5-phospho-D-ribosyl)acetamidine -> ADP + 5-amino-1-(5-phospho-D-ribosyl)imidazole + 2 H+ + phosphate in the cytosol. phosphoribosylaminoimidazole synthase (EC 6.3.3.1), encoded by 525283.3.62_8.peg.
- 5-amino-1-(5-phospho-D-ribosyl)imidazole + ATP + Bicarbonate -> 5-amino-1-(5-phospho-D-ribosyl)imidazole-4-carboxylate + ADP + H+ + phosphate in the cytosol. Phosphoribosylaminoimidazole carboxylase (EC 4.1.1.21), encoded by 525283.3.65_22.peg.
- 5-amino-1-(5-phospho-D-ribosyl)imidazole-4-carboxylate + L-aspartate + ATP -> (S)-2-[5-Amino-1-(5-phospho-D-ribosyl)imidazole-4-carboxamido]succinate + ADP + H+ + phosphate in the cytosol. phosphoribosylaminoimidazolesuccinocarboxamide synthase (EC 6.3.2.6), encoded by 525283.3.64_10.peg.